Carotenoid biosynthesis - Flavobacterium psychrophilum v4-33
KEGG pathway fpk00906
Organism: Flavobacterium psychrophilum v4-33 (Prokaryotes > Bacteria > Bacteroidota > Flavobacterium)
Derived from the reference map by orthology, which does not show that the pathway is active here.
Class: Metabolism > Metabolism of terpenoids and polyketides

Zeaxanthin biosynthesis, lycopene => beta-carotene => zeaxanthin (module M01045, complete in this genome)
1) Lycopene <=> gamma-Carotene (R05341, EC 5.5.1.19). Catalysed by lycopene beta-cyclase: IA06_06905.
2) gamma-Carotene <=> beta-Carotene (R03824, EC 5.5.1.19). Catalysed by lycopene beta-cyclase: IA06_06905.
3) beta-Carotene => beta-Cryptoxanthin. beta-Carotene + 2 Reduced ferredoxin + H+ + Oxygen <=> beta-Cryptoxanthin + 2 Oxidized ferredoxin + H2O (R07558, EC 1.14.15.24). Catalysed by beta-carotene 3-hydroxylase: IA06_06925.
4) beta-Cryptoxanthin => Zeaxanthin. beta-Cryptoxanthin + 2 Reduced ferredoxin + H+ + Oxygen <=> Zeaxanthin + 2 Oxidized ferredoxin + H2O (R07559, EC 1.14.15.24). Catalysed by beta-carotene 3-hydroxylase: IA06_06925.

Lutein biosynthesis, plants, lycopene => lutein (module M01040, partly present)
1) Lycopene => delta-Carotene. Reaction R06963. No gene is listed for this step.
2) delta-Carotene <=> alpha-Carotene (R06962, EC 5.5.1.19). Catalysed by lycopene beta-cyclase: IA06_06905.
3) alpha-Carotene => Zeinoxanthin. alpha-Carotene + 2 Reduced ferredoxin + H+ + Oxygen <=> Zeinoxanthin + 2 Oxidized ferredoxin + H2O (R07530, EC 1.14.15.24). Catalysed by beta-carotene 3-hydroxylase: IA06_06925.
4) Zeinoxanthin => Lutein. Reaction R07531. No gene is listed for this step.

Further reactions
  Canthaxanthin => Phoenicoxanthin. Canthaxanthin + 2 Reduced ferredoxin + H+ + Oxygen <=> Phoenicoxanthin + 2 Oxidized ferredoxin + H2O (R07568, EC 1.14.15.24). Catalysed by beta-carotene 3-hydroxylase: IA06_06925.
  Phoenicoxanthin => Astaxanthin. Phoenicoxanthin + 2 Reduced ferredoxin + H+ + Oxygen <=> Astaxanthin + 2 Oxidized ferredoxin + H2O (R07572, EC 1.14.15.24). Catalysed by beta-carotene 3-hydroxylase: IA06_06925.
  all-trans-Neurosporene <=> beta-Zeacarotene (R04801, EC 5.5.1.19). Catalysed by lycopene beta-cyclase: IA06_06905.
  beta-Zeacarotene <=> 7,8-Dihydro-beta-carotene (R07856, EC 5.5.1.19). Catalysed by lycopene beta-cyclase: IA06_06905.
  alpha-Cryptoxanthin => Lutein. alpha-Cryptoxanthin + 2 Reduced ferredoxin + H+ + Oxygen <=> Lutein + 2 Oxidized ferredoxin + H2O (R07851, EC 1.14.15.24). Catalysed by beta-carotene 3-hydroxylase: IA06_06925.
  Echinenone => 3'-Hydroxyechinenone. Echinenone + 2 Reduced ferredoxin + H+ + Oxygen <=> 3'-Hydroxyechinenone + 2 Oxidized ferredoxin + H2O (R07561, EC 1.14.15.24). Catalysed by beta-carotene 3-hydroxylase: IA06_06925.
  3'-Hydroxyechinenone => Adonixanthin. 3'-Hydroxyechinenone + 2 Reduced ferredoxin + H+ + Oxygen <=> Adonixanthin + 2 Oxidized ferredoxin + H2O (R07569, EC 1.14.15.24). Catalysed by beta-carotene 3-hydroxylase: IA06_06925.
  Echinenone => 3-Hydroxyechinenone. Echinenone + 2 Reduced ferredoxin + H+ + Oxygen <=> 3-Hydroxyechinenone + 2 Oxidized ferredoxin + H2O (R07562, EC 1.14.15.24). Catalysed by beta-carotene 3-hydroxylase: IA06_06925.
  3-Hydroxyechinenone => Adonixanthin. 3-Hydroxyechinenone + 2 Reduced ferredoxin + H+ + Oxygen <=> Adonixanthin + 2 Oxidized ferredoxin + H2O (R07570, EC 1.14.15.24). Catalysed by beta-carotene 3-hydroxylase: IA06_06925.

Modules complete in this genome
  Zeaxanthin biosynthesis, lycopene => beta-carotene => zeaxanthin (M01045)
